Methionine Metabolism in Bacteroides thetaiotaomicron VPI-5482
Subsystem of iAH991_bigg_view (Unsaif/metabolic_modelling_advancements), a genome-scale metabolic model of Bacteroides thetaiotaomicron VPI-5482. It holds 11 reactions and 10 genes.

reaction | equation | compartment | EC | gene rule | PMID
AHSERL2: O-acetylhomoserine (thiol)-lyase | O-Acetyl-L-homoserine + Hydrogen sulfide -> H+ + Acetate + L-Homocysteine | cytosol | 2.5.1.49 | BT_1923 or BT_2387 | -
AHSERL3: O-Acetyl-L-homoserine acetate-lyase (adding methanethiol) | O-Acetyl-L-homoserine + Reduced thioredoxin + Thiosulfate <-> H+ + Acetate + L-Homocysteine + Oxidized thioredoxin + Sulfite | cytosol | 2.5.1.49 | BT_1923 or BT_2387 | -
AHC: adenosylhomocysteinas e | H2O + S-Adenosyl-L-homocysteine <-> Adenosine + L-Homocysteine | cytosol | 3.3.1.1 | BT_2797 | -
HCYSMT: homocysteine S-methyltransferase | L-Homocysteine + S-Adenosyl-L-methionine -> H+ + S-Adenosyl-L-homocysteine + L-Methionine | cytosol | 2.1.1, 2.1.1.10 | BT_0180 | -
AHCYSNS_r: S-adenosylhomocysteine nucleosidase reversible | H2O + S-Adenosyl-L-homocysteine <-> Adenine + S-Ribosyl-L-homocysteine | cytosol | 3.2.2.9 | BT_4451 | -
METAT: methionine adenosyltransferase | H2O + ATP(4-) + L-Methionine -> phosphate + Diphosphate + S-Adenosyl-L-methionine | cytosol | 2.5.1.6 | BT_3219 | -
METOX1s: methionine oxidation (spontaneous) | Hydrogen peroxide + L-Methionine -> H2O + L-Methionine Sulfoxide | cytosol | - | - | -
METSOXR1: L-methionine-S-oxide reductase | Reduced thioredoxin + L-Methionine Sulfoxide -> H2O + Oxidized thioredoxin + L-Methionine | cytosol | 1.8.4.5 | BT_2499 | -
METSr: 5-Methyltetrahydrofolate L-homocysteine S-methyltransferase | L-Homocysteine + 5-Methyltetrahydrofolate <-> H+ + 5,6,7,8-Tetrahydrofolate + L-Methionine | cytosol | 2.1.1.13 | BT_0180 or BT_0249 or BT_0342 | -
SHSL2r: O-succinylhomoserine lyase (H2S) | Hydrogen sulfide + O-Succinyl-L-homoserine <-> H+ + L-Homocysteine + Succinate | cytosol | 4.2.99.9 | BT_1923 or BT_2387 | -
HSST: homoserine O-succinyltransferase | L-Homoserine + Succinyl-CoA -> CoA + O-Succinyl-L-homoserine | cytosol | 2.3.1.46 | BT_2413 | -

Genes: BT_2797, BT_4451, BT_1923, BT_2387, BT_0180, BT_2413, BT_3219, BT_2499, BT_0249, BT_0342